cob(II)yrinate a,c-diamide biosynthesis II (late cobalt incorporation) in an organism or community that the file does not name
Subsystem of iSMUL-20150520-smul33 (euba/BacArena), a genome-scale metabolic model of an organism or community that the file does not name. It holds 11 reactions and 4 genes.

1. precorrin-2 C20-methyltransferase EC-2.1.1.130 (PC20M)
   S-adenosyl-L-methionine + precorrin-2 → S-adenosyl-L-homocysteine + H+ + precorrin-3A  (cytosol)
   Genes: SMUL_1559

2. precorrin-3B synthase EC-1.14.13.83 (R321RXN)
   precorrin-3A + oxygen + NADH + H+ → H2O + precorrin-3B + NAD+  (cytosol)

3. precorrin-3B C17-methyltransferase EC-2.1.1.131 (PC17M)
   precorrin-3B + S-adenosyl-L-methionine → precorrin-4 + 2 H+ + S-adenosyl-L-homocysteine  (cytosol)

4. Precorrin-4 C11-methyltransferase EC-2.1.1.133 (PC11M)
   precorrin-4 + S-adenosyl-L-methionine → H+ + precorrin-5 + S-adenosyl-L-homocysteine  (cytosol)
   Genes: SMUL_1560

5. precorrin-6A synthase (deacetylating) EC-2.1.1.152 (R05219)
   H2O + S-adenosyl-L-methionine + precorrin-5 → precorrin-6A + acetate + S-adenosyl-L-homocysteine + 2 H+  (cytosol)

6. precorrin-6A reductase EC-1.3.1.54 (PC6AR)
   H+ + NADPH + precorrin-6A → precorrin-6B + NADP+  (cytosol)
   Genes: SMUL_1564

7. RXN-13824 None (RXN13824)
   precorrin-6B + H+ + S-adenosyl-L-methionine → precorrin-7 + S-adenosyl-L-homocysteine + CO2  (cytosol)

8. RXN-13826 None (RXN13826)
   S-adenosyl-L-methionine + precorrin-7 → 2 H+ + precorrin-8x + S-adenosyl-L-homocysteine  (cytosol)

9. 5.4.1.2-RXN |EC-5.4.99.aw| (PC8XM), EC 5.4.99.61
   precorrin-8x + H+ → hydrogenobyrinate  (cytosol)

10. hydrogenobyrinic acid a,c-diamide synthase (glutamine-hydrolysing) EC-6.3.5.9 (R341RXN)
   hydrogenobyrinate + 2 ATP + 2 H2O + 2 L-glutamine → 2 ADP + hydrogenobyrinate a,c-diamide + 2 L-glutamate + 2 H+ + 2 phosphate  (cytosol)
   Genes: SMUL_1566

11. R342-RXN EC-6.6.1.2 (COCHL)
   ATP + hydrogenobyrinate a,c-diamide + H2O + Co2+ → ADP + 3 H+ + cob(II)yrinate a,c-diamide + phosphate  (cytosol)